Path2Models BMID000000142828: Cyanoamino acid metabolism
Organism: Propionibacterium acnes 266
3 reactions and 3 genes.
The model assigns no subsystems; reactions are grouped by the KEGG pathway of their KEGG reaction, so a group may be only a fragment of its pathway. Arrows are two-way because the pipeline did not curate directions.

1. 5,10-Methylenetetrahydrofolate:glycine hydroxymethyltransferase (MNXR2619_i), EC 2.1.2.1
   (6R)-5,10-methylenetetrahydrofolate + H2O + glycine <=> L-serine + (6S)-5,6,7,8-tetrahydrofolate  (intracellular)
   Genes: PAZ_c03860 or PAZ_c07930

2. L-Asparagine amidohydrolase (MNXR842_i), EC 3.5.1.1, 3.5.1.38, 3.5.5.4
   NH4(+) + L-aspartate(1-) <=> L-asparagine zwitterion + H2O  (intracellular)
   Genes: PAZ_c03840

3. L-aspartate:ammonia ligase (AMP-forming) (MNXR844_i), EC 6.3.1.1, 6.3.5.4
   H(+) + diphosphate(3-) + AMP + L-asparagine zwitterion <=> NH4(+) + ATP + L-aspartate(1-)  (intracellular)
   Genes: PAZ_c03840